Glyoxylate and dicarboxylate metabolism in Coxiella burnetii RSA 493
Subsystem of KBase model GCF_000007765.2, a genome-scale metabolic model of Coxiella burnetii RSA 493. It holds 4 reactions and 3 genes.
The model file names no subsystems; reactions are grouped by the subsystem or pathway that their identifiers have in BiGG, VMH, KEGG or MetaCyc, so a group may be only a fragment of its pathway.

reaction | equation | compartment | EC | gene rule | PMID
4-hydroxy-2-oxoglutarate glyoxylate-lyase (pyruvate-forming) | 4-Hydroxy-2-oxoglutarate <=> Pyruvate + Glyoxalate | cytosol | 4.1.3.16, 4.1.3.42 | eda | -
L-Glutamate:ferredoxin oxidoreductase (transaminating) | 2 L-Glutamate + 2 Oxidizedferredoxin <=> 2-Oxoglutarate + L-Glutamine + 2 H+ + 2 Reducedferredoxin | cytosol | 1.4.7.1 | CBU_1203 | -
2-Phosphoglycolate phosphohydrolase | H2O + 2-Phosphoglycolate => Phosphate + Glycolate | cytosol | 3.1.3.18 | CBU_1151 | -
glycine synthase | NADH + CO2 + NH3 + 5-10-Methylenetetrahydrofolate => NAD + Glycine + Tetrahydrofolate | cytosol | 1.4.4.2, 1.8.1.4, 2.1.2.10 | - | -